Terpenoid backbone biosynthesis in Cyanobium gracile (strain ATCC 27147 / PCC 6307)
Subsystem of Path2Models BMID000000142603, a genome-scale metabolic model of Cyanobium gracile (strain ATCC 27147 / PCC 6307). It holds 17 reactions and 12 genes.
The model assigns no subsystems; reactions are grouped by the KEGG pathway of their KEGG reaction, so a group may be only a fragment of its pathway. Arrows are two-way because the pipeline did not curate directions.

1. 1-Deoxy-D-xylulose-5-phosphate pyruvate-lyase (carboxylating) (MNXR1819_i), EC 2.2.1.7
   H(+) + pyruvate + D-glyceraldehyde 3-phosphate ⇌ CO(2) + 1-deoxy-D-xylulose 5-phosphate(2-)  (intracellular)
   Genes: Cyagr_0625

2. 1-Deoxy-D-xylulose-5-phosphate isomeroreductase (MNXR1818_i), EC 1.1.1.267
   H(+) + NADPH + 1-deoxy-D-xylulose 5-phosphate(2-) ⇌ 2-C-methyl-D-erythritol 4-phosphate(2-) + NADP(+)  (intracellular)
   Genes: Cyagr_1151

3. CTP: 2-C-Methyl-D-erythritol 4-phosphate cytidylyltransferase (MNXR3483_i), EC 2.7.7.60
   H(+) + diphosphate(3-) + 4-CDP-2-C-methyl-D-erythritol(2-) ⇌ H(+) + 2-C-methyl-D-erythritol 4-phosphate(2-) + CTP(3-)  (intracellular)
   Genes: Cyagr_3234

4. dimethyallyl diphosphate:NADP+ oxidoreductase (MNXR57608_i), EC 1.17.1.2
   Dimethylallyl diphosphate + H2O + NADP(+) ⇌ H(+) + NADPH + 1-hydroxy-2-methyl-2-(E)-butenyl 4-diphosphate  (intracellular)
   Genes: Cyagr_2083

5. (E)-4-hydroxy-3-methylbut-2-en-1-yl-diphosphate:oxidized ferredoxin oxidoreductase (hydrating) (MNXR57061_i), EC 1.17.7.1
   H(+) + 2-C-methyl-D-erythritol 2,4-cyclic diphosphate(2-) + 2 reduced ferredoxin ⇌ 2 oxidized ferredoxin + H2O + 1-hydroxy-2-methyl-2-(E)-butenyl 4-diphosphate  (intracellular)
   Genes: Cyagr_0687

6. R08210 (MNXR55241_i), EC 1.17.1.2
   Dimethylallyl diphosphate + H2O + NAD(+) ⇌ H(+) + NADH(2-) + 1-hydroxy-2-methyl-2-(E)-butenyl 4-diphosphate  (intracellular)
   Genes: Cyagr_2083

7. isopentenyl-diphosphate:NAD(P)+ oxidoreductase (MNXR57060_i), EC 1.17.1.2
   H2O + NADP(+) + Isopentenyl diphosphate ⇌ H(+) + NADPH + 1-hydroxy-2-methyl-2-(E)-butenyl 4-diphosphate  (intracellular)
   Genes: Cyagr_2083

8. isopentenyl-diphosphate:NAD+ oxidoreductase (MNXR55660_i), EC 1.17.1.2
   H2O + NAD(+) + Isopentenyl diphosphate ⇌ H(+) + NADH(2-) + 1-hydroxy-2-methyl-2-(E)-butenyl 4-diphosphate  (intracellular)
   Genes: Cyagr_2083

9. geranylgeranyl reductase (MNXR56321_i), EC 1.3.1.83
   H(+) + Geranylgeranyl diphosphate + 3 NADPH ⇌ 3 NADP(+) + Phytyl diphosphate  (intracellular)
   Genes: Cyagr_0506

10. ATP:4-(Cytidine 5'-diphospho)-2-C-methyl-D-erythritol 2-phosphotransferase (MNXR1102_i), EC 2.7.1.148
   H(+) + 4-CDP-2-C-methyl-D-erythritol 2-phosphate + ADP ⇌ 4-CDP-2-C-methyl-D-erythritol(2-) + ATP  (intracellular)
   Genes: Cyagr_0461

11. 2-Phospho-4-(cytidine 5'-diphospho)-2-C-methyl-D-erythritol CMP-lyase (cyclizing) (MNXR3474_i), EC 4.6.1.12
   4-CDP-2-C-methyl-D-erythritol 2-phosphate ⇌ 2-C-methyl-D-erythritol 2,4-cyclic diphosphate(2-) + CMP  (intracellular)
   Genes: Cyagr_1231

12. GPPSYN-RXN (MNXR55238_i), EC 2.5.1.1, 2.5.1.10, 2.5.1.29
   Dimethylallyl diphosphate + Isopentenyl diphosphate ⇌ Geranyl diphosphate + diphosphate(3-)  (intracellular)
   Genes: Cyagr_0316 or Cyagr_2822

13. Geranyl-diphosphate:isopentenyl-diphosphate geranyltrans-transferase (MNXR55607_i), EC 2.5.1.1, 2.5.1.10, 2.5.1.29
   Geranyl diphosphate + Isopentenyl diphosphate ⇌ diphosphate(3-) + Farnesyl diphosphate  (intracellular)
   Genes: Cyagr_0316 or Cyagr_2822

14. (2E,6E)-farnesyl-diphosphate:isopentenyl-diphosphate cistransferase (adding 8 isopentenyl units) (MNXR55990_i), EC 2.5.1.31
   Farnesyl diphosphate + 8 Isopentenyl diphosphate ⇌ 8 diphosphate(3-) + Undecaprenyl diphosphate  (intracellular)
   Genes: Cyagr_0207

15. trans,trans-Farnesyl-diphosphate:isopentenyl-diphosphate farnesyltranstransferase (MNXR55435_i), EC 2.5.1.29
   Farnesyl diphosphate + Isopentenyl diphosphate ⇌ diphosphate(3-) + Geranylgeranyl diphosphate  (intracellular)
   Genes: Cyagr_0316 or Cyagr_2822

16. geranylgeranyl-diphosphate:isopentenyl-diphosphate transtransferase (adding 5 isopentenyl units) (MNXR57408_i), EC 2.5.1.85
   H(+) + Geranylgeranyl diphosphate + 5 Isopentenyl diphosphate ⇌ 5 diphosphate(3-) + Solanesyl diphosphate  (intracellular)
   Genes: Cyagr_0415

17. geranyl-diphosphate:isopentenyl-diphosphate transtransferase (adding 7 isopentenyl units) (MNXR57407_i), EC 2.5.1.84
   H(+) + Geranyl diphosphate + 7 Isopentenyl diphosphate ⇌ 7 diphosphate(3-) + Solanesyl diphosphate  (intracellular)
   Genes: Cyagr_0415